Organism: Bos taurus
Category: Metabolite Pathway / Metabolic
Propagated by homology from SMP0018289

Description
A triglyceride (TG, triacylglycerol, TAG, or triacylglyceride) is an ester derived from glycerol and three fatty acids. Triglycerides are the main constituents of body fat in humans and other animals, as well as vegetable fat. They are also present in the blood to enable the bidirectional transference of adipose fat and blood glucose from the liver, and are a major component of human skin oils. (Wikipedia) De novo biosynthesis of triglycerides is also known as the phosphatidic acid pathway, and it is mainly associated with the liver and adipose tissue. All membrane-localized enzymes are coloured dark green in the image. First, dihydroxyacetone phosphate (or glycerone phosphate) from glycolysis is used by the cytosolic enzyme glycerol-3-phosphate dehydrogenase [NAD(+)] to synthesize sn-glycerol 3-phosphate. Second, the mitochondrial outer membrane enzyme glycerol-3-phosphate acyltransferase esterifies an acyl-group to the sn-1 position of sn-glycerol 3-phosphate to form 1-acyl-sn-glycerol 3-phosphate (lysophosphatidic acid or LPA). The next three steps are localized to the endoplasmic reticulum membrane. The enzyme 1-acyl-sn-glycerol-3-phosphate acyltransferase converts LPA into phosphatidic acid (1,2-diacyl-sn-glycerol 3-phosphate) by esterifying an acyl-group to the sn-2 position of the glycerol backbone. Next, magnesium-dependent phosphatidate phosphatase catalyzes the conversion of phosphatidic acid into diacylglycerol. Last, the enzyme diacylglycerol O-acyltransferase synthesizes triacylglycerol from diacylglycerol and a fatty acyl-CoA.

Proteins
Glycerol-3-phosphate dehydrogenase [NAD(+)], cytoplasmic (GPD1, Q5EA88)

Metabolites
Coenzyme A; DG(18:0/16:0/0:0); Dihydroxyacetone phosphate; Docosanoyl-CoA; Glycerol 3-phosphate; Hydrogen Ion; LysoPA(18:0/0:0); NAD; NADH; PA(18:0/16:0); Phosphate; Stearoyl-CoA; TG(18:0/16:0/22:0); Water

Reactions among these elements
1. PA(18:0/16:0) + Water => DG(18:0/16:0/0:0) + Phosphate; enzyme: Phosphatidate phosphatase
2. DG(18:0/16:0/0:0) + Docosanoyl-CoA => TG(18:0/16:0/22:0) + Coenzyme A; enzyme: Diacylglycerol O-acyltransferase
3. Dihydroxyacetone phosphate + NADH => Glycerol 3-phosphate + NAD; enzyme: Glycerol-3-phosphate dehydrogenase [NAD(+)], cytoplasmic (GPD1)
4. Stearoyl-CoA + Glycerol 3-phosphate => Coenzyme A + LysoPA(18:0/0:0); enzyme: Glycerol-3-phosphate acyltransferase (GNPAT), glycerol-3-phosphate acyltransferase

References
PMID 16305752, PMID 16276094, PMID 11860120, PMID 19393038, PMID 11827942, PMID 12077321

Pathway: De Novo Triacylglycerol Biosynthesis TG(18:0/16:0/22:0) (SMP0152205)